Reactions with no subsystem in Deferribacter desulfuricans (strain DSM 14783 / JCM 11476 / NBRC 101012 / SSM1) (part 1 of 4)
Subsystem of Path2Models BMID000000142019, a genome-scale metabolic model of Deferribacter desulfuricans (strain DSM 14783 / JCM 11476 / NBRC 101012 / SSM1). It holds 520 reactions and 332 genes.

reaction | equation | compartment | EC | gene rule | PMID
R07462 | C15814 <-> C15815 | intracellular | 2.7.7.73 | DEFDS_1999 | -
R07465 | 2-iminoacetate + C15815 + L-tyrosine zwitterion <-> 4-methyl-5-(2-phosphonatooxyethyl)thiazole(2-) | intracellular | - | DEFDS_0220 | -
R07464 | 4-methyl-5-(2-phosphonatooxyethyl)thiazole(2-) <-> C15815 + 1-deoxy-D-xylulose 5-phosphate(2-) + L-tyrosine zwitterion | intracellular | - | DEFDS_0220 or DEFDS_0221 | -
RXN-14007 | 1-methylthio-xylulose 5-phosphate: C6H11O7PS + 2 H(+) <-> 1-deoxy-D-xylulose 5-phosphate(2-) + methanethiol | intracellular | - | - | -
O-acetyl-L-homoserine:methanethiol 3-amino-3-carboxypropyltransferase | H(+) + acetate + L-methionine zwitterion <-> methanethiol + O-acetyl-L-homoserine zwitterion | intracellular | 2.5.1.49, 4.2.99.10 | MetaCyc_GJ90_213_MONOMER | -
MNXR24802_i | 2-iminoacetate + 1-deoxy-D-xylulose 5-phosphate(2-) + a thiocarboxy-adenylated-[ThiS-Protein] <-> a ThiS sulfur-carrier protein + 2 H2O + (R,Z)- 2-(2-carboxy-4-methylthiazol-5(2H)-ylidene)ethyl phosphate | intracellular | 2.8.1.10 | - | -
MNXR24017_i | diphosphate(3-) + a carboxy-adenylated-[ThiS sulfur-carrier protein] <-> a ThiS sulfur-carrier protein + ATP | intracellular | 2.7.7.73 | - | -
MNXR62641_i | 2 H(+) + 2-Methyl-4-amino-5-hydroxymethylpyrimidine diphosphate + (R,Z)- 2-(2-carboxy-4-methylthiazol-5(2H)-ylidene)ethyl phosphate <-> diphosphate(3-) + CO(2) + thiamine(1+) monophosphate(2-) | intracellular | 2.5.1.3 | MetaCyc_GJ90_1605_MONOMER | -
pyruvate:NAD+ 2-oxidoreductase (CoA-acetylating) | CoA + pyruvate + NAD(+) <-> NADH(2-) + CO(2) + acetyl-CoA(4-) | intracellular | 1.2.1.-, 1.2.1.51, 1.2.4.1, 1.8.1.4, 2.3.1.12 | DEFDS_1513 or DEFDS_2103 or MetaCyc_GJ90_901_MONOMER | -
Acetyl-CoA:carbon-dioxide ligase (ADP-forming) | acetyl-CoA(4-) + Carboxybiotin-carboxyl-carrier protein <-> malonyl-CoA(5-) + Holo-[carboxylase] | intracellular | 6.4.1.2 | DEFDS_0456 or DEFDS_0457 or DEFDS_0579 or DEFDS_1173 or DEFDS_1227 | -
biotin-carboxyl-carrier-protein:carbon-dioxide ligase (ADP-forming) | ATP + bicarbonate + Holo-[carboxylase] <-> Carboxybiotin-carboxyl-carrier protein + ADP + phosphate | intracellular | 6.3.4.14 | DEFDS_0457 or DEFDS_1227 or DEFDS_0456 or DEFDS_0579 or DEFDS_1173 | -
MNXR19372_i | CoA + a ribosomal protein-N-acetyl-L-alanine <-> acetyl-CoA(4-) + a ribosomal protein-L-alanine | intracellular | 2.3.1.128 | MetaCyc_GJ90_1507_MONOMER | -
MNXR63950_i | CoA + 3-oxo-5,6-dehydrosuberyl-CoA <-> acetyl-CoA(4-) + 2,3-dehydroadipyl-CoA | intracellular | 2.3.1.16, 2.3.1.n11 | MetaCyc_GJ90_1455_MONOMER | -
MNXR63951_i | H2O + 2,3-dehydroadipyl-CoA <-> 3-hydroxyadipyl-CoA | intracellular | 4.2.1.17 | MetaCyc_GJ90_327_MONOMER or MetaCyc_GJ90_328_MONOMER or MetaCyc_GJ90_2071_MONOMER or MetaCyc_GJ90_2073_MONOMER | -
MNXR55229_i | 3 H(+) + acetyl-CoA(4-) + 3-hydroxyadipyl-CoA <-> CoA + 2-[(1R,6S)-1,6-dihydroxycyclohexa-2,4-dien-1-yl]acetyl-coA + 2 H2O | intracellular | - | MetaCyc_GJ90_327_MONOMER or MetaCyc_GJ90_328_MONOMER or MetaCyc_GJ90_2071_MONOMER or MetaCyc_GJ90_2073_MONOMER | -
MNXR63213_i | CoA + 3-oxoadipyl-CoA(5-) <-> acetyl-CoA(4-) + succinyl-CoA | intracellular | 2.3.1.174 | MetaCyc_GJ90_1455_MONOMER | -
MNXR61480_i | CO(2) + 2 reduced ferredoxin + succinyl-CoA <-> CoA + 2 oxidized ferredoxin + 2-oxoglutarate | intracellular | 1.2.7.3 | MetaCyc_GJ90_914_MONOMER or MetaCyc_GJ90_915_MONOMER or MetaCyc_GJ90_916_MONOMER or MetaCyc_GJ90_917_MONOMER | -
2-Oxoglutarate dehydrogenase complex | CoA + 2-oxoglutarate + NAD(+) <-> NADH(2-) + CO(2) + succinyl-CoA(5-) | intracellular | 1.2.1.52, 1.2.4.2, 1.8.1.4, 2.3.1.61 | DEFDS_0633 or DEFDS_0634 or DEFDS_0635 or DEFDS_0636 or DEFDS_0804 or DEFDS_0805 or DEFDS_0922 or DEFDS_0923 or DEFDS_0924 or DEFDS_0925 or DEFDS_1513 | -
2-oxoglutarate:[dihydrolipoyllysine-residue succinyltransferase]-lipoyllysine 2-oxidoreductase (decarboxylating, acceptor-succinylating) | 2 H(+) + 2-oxoglutarate + Enzyme N6-(lipoyl)lysine <-> CO(2) + [Dihydrolipoyllysine-residue succinyltransferase] S-succinyldihydrolipoyllysine | intracellular | 1.2.4.2 | DEFDS_0633 or DEFDS_0634 or DEFDS_0635 or DEFDS_0636 or DEFDS_0804 or DEFDS_0805 or DEFDS_0922 or DEFDS_0923 or DEFDS_0924 or DEFDS_0925 or DEFDS_1513 | -
R09094 | H(+) + formate <-> CO(2) + H2 | intracellular | - | DEFDS_1260 or DEFDS_1329 or DEFDS_1330 or DEFDS_1331 or DEFDS_1613 or MetaCyc_GJ90_1320_MONOMER | -
RXN-13158.c | NAD(+) + (2R,3S)-3-isopropylmalate(2-) <-> NADH(2-) + CO(2) + 4-methyl-2-oxopentanoate | intracellular | 1.1.1.85 | DEFDS_0681 or MetaCyc_GJ90_673_MONOMER | -
MNXR62640_i | 2 H(+) + 2-Methyl-4-amino-5-hydroxymethylpyrimidine diphosphate + 2-(2-carboxy-4-methylthiazol-5-yl)ethyl phosphate <-> diphosphate(3-) + CO(2) + thiamine(1+) monophosphate(2-) | intracellular | 2.5.1.3 | MetaCyc_GJ90_1605_MONOMER | -
MNXR64016_i | a cis,cis-delta13,31-C50:2-[acp] + a malonyl-[acp] <-> a cis,cis-delta15,33-3-oxo-C52:2-[acp] + CO(2) + holo-[acyl-carrier protein] | intracellular | 2.3.1.179 | MetaCyc_GJ90_156_MONOMER | -
MNXR64017_i | H(+) + a cis,cis-delta15,33-3-oxo-C52:2-[acp] + NADPH <-> a cis,cis-delta15,33-3-hydroxy C52:2-[acp] + NADP(+) | intracellular | 1.1.1.100 | MetaCyc_GJ90_154_MONOMER or MetaCyc_GJ90_368_MONOMER or MetaCyc_GJ90_696_MONOMER or MetaCyc_GJ90_2184_MONOMER | -
MNXR23894_i | H(+) + a cis-vaccen-2-enoyl-[acp] + NADPH <-> a cis-vaccenoyl-[acp] + NADP(+) | intracellular | - | - | -
MNXR37890_i | H(+) + cis-vaccenate + holo-[acyl-carrier protein] <-> a cis-vaccenoyl-[acp] + H2O | intracellular | 3.1.2.14 | - | -
Hg:NADP+ oxidoreductase | H(+) + mercury(0) + NADP(+) <-> Hg(2+) + NADPH | intracellular | 1.16.1.1 | MetaCyc_GJ90_901_MONOMER or MetaCyc_GJ90_1503_MONOMER | -
MNXR20754_i | H(+) + phenylmercury acetate <-> Hg(2+) + benzene + acetate | intracellular | 4.99.1.2 | - | -
O3-acetyl-L-serine:thiosulfate 2-amino-2-carboxyethyltransferase (reducing, L-cysteine-forming) | H(+) + thioredoxin + trioxidosulfanidosulfate(1-) + O-acetyl-L-serine zwitterion <-> thioredoxin disulfide + acetate + L-cysteine zwitterion + HSO(3)(-) | intracellular | 2.5.1.47, 2.5.1.49, 4.2.99.8 | DEFDS_0207 or DEFDS_0208 | -
citrate oxaloacetate-lyase (forming acetate from the pro-S carboxymethyl group of citrate) | citrate <-> acetate + oxaloacetate | intracellular | 4.1.3.6 | DEFDS_0814 | -
O3-Acetyl-L-serine acetate-lyase (adding hydrogen sulfide) | 2 H(+) + acetate + L-selenocysteine zwitterion <-> H(+) + O-acetyl-L-serine zwitterion + hydrogen selenide | intracellular | 2.5.1.47 | MetaCyc_GJ90_212_MONOMER | -
MNXR32316_i | H(+) + S-adenosyl-L-homocysteine + acetate + precorrin-6A <-> precorrin-5(8-) + S-adenosyl-L-methionine + H2O | intracellular | 2.1.1.152 | - | -
MNXR36765_i | 2 H(+) + precorrin-4(8-) + S-adenosyl-L-homocysteine <-> S-adenosyl-L-methionine + precorrin-3B | intracellular | 2.1.1.131 | MetaCyc_GJ90_2034_MONOMER | -
MNXR37261_i | H2O + NAD(+) + precorrin-3B <-> H(+) + NADH(2-) + precorrin-3A(7-) + dioxygen | intracellular | 1.14.13.83 | - | -
L-Histidinol:NAD+ oxidoreductase | 3 H(+) + 2 NADH(2-) + L-histidine zwitterion <-> L-histidinol(1+) + H2O + 2 NAD(+) | intracellular | 1.1.1.23 | DEFDS_1965 or MetaCyc_GJ90_1960_MONOMER | -
MNXR22908_i | H(+) + NADH(2-) + 2-methylbutanal <-> 2-methylbutan-1-ol + NAD(+) | intracellular | 1.1.1.1 | MetaCyc_GJ90_756_MONOMER or MetaCyc_GJ90_1117_MONOMER or MetaCyc_GJ90_1131_MONOMER or MetaCyc_GJ90_1927_MONOMER or MetaCyc_GJ90_2010_MONOMER | -
MNXR21032_i | H(+) + NADH(2-) + (5-hydroxyindol-3-yl)acetaldehyde <-> NAD(+) + 5-hydroxytryptophol | intracellular | 1.1.1.1 | MetaCyc_GJ90_756_MONOMER or MetaCyc_GJ90_1117_MONOMER or MetaCyc_GJ90_1131_MONOMER or MetaCyc_GJ90_1927_MONOMER or MetaCyc_GJ90_2010_MONOMER | -
MNXR22890_i | H(+) + NADH(2-) + isobutyraldehyde <-> isobutanol + NAD(+) | intracellular | 1.1.1.1 | MetaCyc_GJ90_756_MONOMER or MetaCyc_GJ90_1117_MONOMER or MetaCyc_GJ90_1131_MONOMER or MetaCyc_GJ90_1927_MONOMER or MetaCyc_GJ90_2010_MONOMER | -
MNXR64144_i | H2O + fatty aldehyde + NAD(+) <-> 2 H(+) + NADH(2-) + a 2,3,4-saturated fatty acid | intracellular | 1.2.1.- | - | -
MNXR61858_i | diphosphate(3-) + AMP + a 2,3,4-saturated fatty acyl CoA <-> CoA + ATP + a 2,3,4-saturated fatty acid | intracellular | 6.2.1.3 | MetaCyc_GJ90_555_MONOMER or MetaCyc_GJ90_631_MONOMER or MetaCyc_GJ90_1457_MONOMER or MetaCyc_GJ90_1486_MONOMER | -
MNXR22689_i | H(+) + NADH(2-) + 3-indoleglycolaldehyde <-> NAD(+) + indole-3-glycol | intracellular | 1.1.1.1 | MetaCyc_GJ90_756_MONOMER or MetaCyc_GJ90_1117_MONOMER or MetaCyc_GJ90_1131_MONOMER or MetaCyc_GJ90_1927_MONOMER or MetaCyc_GJ90_2010_MONOMER | -
3-Methylbutanol:NAD(P) oxidoreductase | H(+) + NADH(2-) + 3-methylbutanal <-> isoamylol + NAD(+) | intracellular | 1.1.1.1, 1.1.1.265 | MetaCyc_GJ90_756_MONOMER or MetaCyc_GJ90_1117_MONOMER or MetaCyc_GJ90_1131_MONOMER or MetaCyc_GJ90_1927_MONOMER or MetaCyc_GJ90_2010_MONOMER | -
RXN66-478 | phytol + NAD(+) <-> phytenal: C20H38O + NADH(2-) + H(+) | intracellular | - | - | -
MNXR22918_i | H(+) + NADH(2-) + an [apo BCAA dehydrogenase E2 protein] N6-lipoyl-L-lysine <-> an [apo BCAA dehydrogenase E2 protein] N6-dihydrolipoyl-L-lysine + NAD(+) | intracellular | 1.8.1.4 | - | -
MNXR37192_i | 2-methylbutanoyl-CoA + an [apo BCAA dehydrogenase E2 protein] N6-dihydrolipoyl-L-lysine <-> [lipoamide acyltransferase] N6-S-[2-methylbutanoyl]dihydrolipoyl-L-lysine + CoA | intracellular | 2.3.1.168 | - | -
MNXR20554_i | (S)-3-methyl-2-oxovalerate + an [apo BCAA dehydrogenase E2 protein] N6-lipoyl-L-lysine <-> [lipoamide acyltransferase] N6-S-[2-methylbutanoyl]dihydrolipoyl-L-lysine + CO(2) | intracellular | 1.2.4.4 | - | -
MNXR64070_i | a cis,cis-delta11,23-3-oxo-C42:2-[acp] + CO(2) + holo-[acyl-carrier protein] <-> a cis,cis-delta9,21-C40:2-[acp] + a malonyl-[acp] | intracellular | 2.3.1.179 | MetaCyc_GJ90_156_MONOMER | -
MNXR64081_i | a cis,cis-delta3,21-C40:2-[acp] + a malonyl-[acp] <-> a cis,cis-delta5,23-3-oxo-C42:2-[acp] + CO(2) + holo-[acyl-carrier protein] | intracellular | 2.3.1.179 | MetaCyc_GJ90_156_MONOMER | -
MNXR64024_i | H(+) + a cis,cis-delta5,23-3-oxo-C42:2-[acp] + NADPH <-> a cis,cis-delta5,23-3-hydroxyC42:2-[acp] + NADP(+) | intracellular | 1.1.1.100 | MetaCyc_GJ90_154_MONOMER or MetaCyc_GJ90_368_MONOMER or MetaCyc_GJ90_696_MONOMER or MetaCyc_GJ90_2184_MONOMER | -
MNXR23883_i | H(+) + NADPH + a trans hexadecenoyl-[acp] <-> a palmitoyl-[acp] + NADP(+) | intracellular | 1.3.1.39 | - | -
MNXR38007_i | 1-palmitoyl-sn-glycerol 3-phosphate + a palmitoyl-[acp] <-> dipalmitoyl phosphatidate + holo-[acyl-carrier protein] | intracellular | 2.3.1.51 | MetaCyc_GJ90_1502_MONOMER | -
MNXR64090_i | a cis,cis-delta15,33-C52:2-[acp] + a malonyl-[acp] <-> a cis,cis-delta17,35-3-oxo-C54:2-[acp] + CO(2) + holo-[acyl-carrier protein] | intracellular | 2.3.1.179 | MetaCyc_GJ90_156_MONOMER | -
MNXR64025_i | H(+) + a cis,cis-delta17,35-3-oxo-C54:2-[acp] + NADPH <-> a cis,cis-delta17,35-3-hydroxyC54:2-[acp] + NADP(+) | intracellular | 1.1.1.100 | MetaCyc_GJ90_154_MONOMER or MetaCyc_GJ90_368_MONOMER or MetaCyc_GJ90_696_MONOMER or MetaCyc_GJ90_2184_MONOMER | -
MNXR23880_i | H(+) + NADPH + a trans tetradec-2-enoyl-[acp] <-> NADP(+) + a myristoyl-[acp] | intracellular | 1.3.1.39 | - | -
MNXR23876_i | H(+) + NADPH + a trans dodec-2-enoyl-[acp] <-> NADP(+) + a dodecanoyl-[acp] | intracellular | 1.3.1.39 | - | -
MNXR23872_i | H(+) + NADPH + a trans-Δ2-decenoyl-[acp] <-> NADP(+) + a decanoyl-[acp] | intracellular | 1.3.1.39 | - | -
MNXR23869_i | H(+) + NADPH + a trans oct-2-enoyl-[acp] <-> NADP(+) + an octanoyl-[acp] | intracellular | 1.3.1.39 | - | -
MNXR23866_i | H(+) + NADPH + a trans hex-2-enoyl-[acp] <-> NADP(+) + a hexanoyl-[acp] | intracellular | 1.3.1.39 | - | -
MNXR23862_i | H(+) + NADPH + a crotonyl-[acp] <-> NADP(+) + a butyryl-[acp] | intracellular | 1.3.1.39 | - | -
RXN-14014 | (S)-2,3,4,5-tetrahydrodipicolinate(2-) + NADP(+) + H2O <-> (4S)-4-hydroxy-2,3,4,5-tetrahydro-(2S)-dipicolinate + NADPH + H(+) | intracellular | - | MetaCyc_GJ90_221_MONOMER | -
MNXR63284_i | H(+) + NADPH + acetoacetyl-CoA <-> (R)-3-hydroxybutanoyl-CoA(4-) + NADP(+) | intracellular | 1.1.1.36 | MetaCyc_GJ90_154_MONOMER | -
MNXR37828_i | 3 H(+) + NADP(+) + divinyl protochlorophyllide a <-> NADPH + 131-oxo-magnesium-protoporphyrin IX 13-monomethyl ester | intracellular | 1.14.13.- | MetaCyc_GJ90_1627_MONOMER | -
MNXR37827_i | 3 H(+) + NADP(+) + 131-oxo-magnesium-protoporphyrin IX 13-monomethyl ester <-> NADPH + 131-hydroxy-magnesium-protoporphyrin IX 13-monomethyl ester | intracellular | 1.14.13.- | MetaCyc_GJ90_1627_MONOMER | -
MNXR52397_i | H2O + NADPH + magnesium-protoporphyrin IX 13-monomethyl ester <-> 3 H(+) + NADP(+) + 131-hydroxy-magnesium-protoporphyrin IX 13-monomethyl ester | intracellular | 1.14.13.- | MetaCyc_GJ90_1627_MONOMER | -
MNXR5632_i | H(+) + oxalatosuccinate(3-) + NADPH <-> D-threo-isocitrate(3-) + NADP(+) | intracellular | 1.1.1.-, 1.1.1.42 | MetaCyc_GJ90_910_MONOMER | -
MNXR3069_i | D-threo-isocitrate(3-) + NADP(+) <-> CO(2) + 2-oxoglutarate + NADPH | intracellular | 1.1.1.42 | MetaCyc_GJ90_910_MONOMER | -
L-glutamate:ferredoxin oxidoreductase (deaminating) | 3 H(+) + NH4(+) + 2 reduced ferredoxin + 2-oxoglutarate <-> 2 oxidized ferredoxin + H2O + L-glutamate | intracellular | 1.4.7.1 | MetaCyc_GJ90_2132_MONOMER or MetaCyc_GJ90_2133_MONOMER | -
aldehyde:ferredoxin oxidoreductase | 3 H(+) + 2 reduced ferredoxin + fatty acid anion <-> 2 oxidized ferredoxin + H2O + aldehyde | intracellular | 1.2.7.5 | MetaCyc_GJ90_757_MONOMER | -
aldehyde:NADP+ oxidoreductase | H2O + aldehyde + NADP(+) <-> 2 H(+) + NADPH + fatty acid anion | intracellular | 1.2.1.4, 1.2.1.5 | MetaCyc_GJ90_1915_MONOMER | -
Acyl phosphate phosphohydrolase | H(+) + fatty acid anion + phosphate <-> acyl monophosphate + H2O | intracellular | 3.6.1.7 | MetaCyc_GJ90_627_MONOMER | -
MNXR61872_i | H2O + an N-acylated aliphatic-L-amino acid <-> fatty acid anion + an aliphatic L-amino acid | intracellular | 3.5.1.14 | MetaCyc_GJ90_1800_MONOMER | -
3-(indol-3-yl)pyruvate:ferredoxin oxidoreductase (decarboxylating,CoA-indole-acetylating) | CO(2) + reduced ferredoxin + indol-3-ylacetyl-CoA(4-) <-> CoA + oxidized ferredoxin + 3-(indol-3-yl)pyruvate | intracellular | 1.2.7.8 | MetaCyc_GJ90_1284_MONOMER or MetaCyc_GJ90_774_MONOMER or MetaCyc_GJ90_775_MONOMER or MetaCyc_GJ90_1285_MONOMER | -
MNXR63614_i | 2 H2O + 2 ATP + 2 L-glutamine zwitterion + cobyrinate <-> 3 H(+) + 2 ADP + 2 L-glutamate + 2 phosphate + cob(II)yrinic acid a,c diamide(4-) | intracellular | 6.3.5.11 | MetaCyc_GJ90_2055_MONOMER | -
MNXR62101_i | 3 H(+) + flavin mononucleotide + 2 cob(I)yrinate a,c-diamide <-> FMNH2 + 2 cob(II)yrinic acid a,c diamide(4-) | intracellular | 1.16.8.1 | - | -
MNXR23444_i | H(+) + NADH(2-) + FMNH2 + dioxygen <-> 5,6-dimethylbenzimidazole + D-erythrose 4-phosphate(2-) + unknown + NAD(+) | intracellular | 1.14.99.40 | - | -
Secondary_alcohol:NAD+ oxidoreductase | H(+) + NADH(2-) + ketone <-> a secondary alcohol + NAD(+) | intracellular | 1.1.1.1, 1.1.1.- | MetaCyc_GJ90_756_MONOMER or MetaCyc_GJ90_1117_MONOMER or MetaCyc_GJ90_1131_MONOMER or MetaCyc_GJ90_1927_MONOMER or MetaCyc_GJ90_2010_MONOMER | -
MNXR20330_i | H(+) + NADH(2-) + a trans-2-enoyl-[acyl-carrier protein] <-> a 2,3,4-saturated fatty acyl-[acp] + NAD(+) | intracellular | 1.3.1.9 | - | -
MNXR36837_i | CO(2) + a 3-oxoacyl-[acp] + holo-[acyl-carrier protein] <-> a 2,3,4-saturated fatty acyl-[acp] + a malonyl-[acp] | intracellular | 2.3.1.41 | - | -
MNXR63931_i | a 1,2-diacylglycerol-3-phosphate + holo-[acyl-carrier protein] <-> 1-acyl-sn-glycerol 3-phosphate + a 2,3,4-saturated fatty acyl-[acp] | intracellular | 2.3.1.51 | MetaCyc_GJ90_1502_MONOMER | -
acyl-ACP:1-acyl-sn-glycerol-3-phosphate 2-O-acyltransferase | a 1,2-diacylglycerol-3-phosphate + holo-[acyl-carrier protein] <-> 1-acyl-sn-glycerol 3-phosphate + acyl-[acyl-carrier protein] | intracellular | 2.3.1.51 | MetaCyc_GJ90_1502_MONOMER | -
RXN-13835 | acyl-[acyl-carrier protein] + a reduced flavodoxin + dioxygen <-> a 7-hydroxy-long-chain acyl-[acp]: + an oxidized flavodoxin + H2O | intracellular | - | - | -
MNXR62120_i | H2O + 2'-deoxyribonucleoside triphosphate + an oxidized flavodoxin <-> a reduced flavodoxin + ribonucleoside triphosphate | intracellular | - | MetaCyc_GJ90_2390_MONOMER | -
MNXR24363_i | H2O + dCTP(3-) + an oxidized flavodoxin <-> a reduced flavodoxin + CTP(3-) | intracellular | - | - | -
MNXR24364_i | H2O + an oxidized flavodoxin + dUTP(3-) <-> UTP (3-) + a reduced flavodoxin | intracellular | - | - | -
MNXR24366_i | H2O + dGTP(3-) + an oxidized flavodoxin <-> a reduced flavodoxin + GTP | intracellular | - | - | -
MNXR24365_i | H2O + dATP + an oxidized flavodoxin <-> ATP + a reduced flavodoxin | intracellular | - | - | -
RXN-13837 | 7-oxoheptanoyl-[acyl-carrier-protein]: + an oxidized flavodoxin + H2O <-> a pimelyl-[acp] + a reduced flavodoxin + H(+) | intracellular | - | - | -
MNXR21513_i | H(+) + a pimelyl-[acp] + methanol <-> a pimelyl-[acp] methyl ester + H2O | intracellular | 3.1.1.85 | - | -
MNXR21512_i | H(+) + an enoylpimelyl-[acp] methyl ester + NADPH <-> a pimelyl-[acp] methyl ester + NADP(+) | intracellular | 1.3.1.10 | MetaCyc_GJ90_1801_MONOMER | -
MNXR36761_i | H2O + NADP(+) + 6-methoxy-2-octaprenylhydroquinone <-> H(+) + 2-methoxy-6-(all-trans-octaprenyl)phenol + dioxygen + NADPH | intracellular | 1.14.13.- | - | -
MNXR22261_i | H(+) + 2-iminoacetate + hydrogen peroxide <-> glycine + dioxygen | intracellular | 1.4.3.19 | - | -
MNXR20389_i | glycine + a [glycine-cleavage complex H protein] N6-lipoyl-L-lysine <-> a [glycine-cleavage complex H protein] N6-aminomethyldihydrolipoyl-L-lysine + CO(2) | intracellular | 1.4.4.2 | - | -
MNXR20390_i | a [glycine-cleavage complex H protein] N6-aminomethyldihydrolipoyl-L-lysine + (6S)-5,6,7,8-tetrahydrofolate <-> a [glycine-cleavage complex H protein] N6-dihydrolipoyl-L-lysine + NH4(+) + (6R)-5,10-methylenetetrahydrofolate | intracellular | 2.1.2.10 | - | -
MNXR23378_i | H(+) + NADH(2-) + a [glycine-cleavage complex H protein] N6-lipoyl-L-lysine <-> a [glycine-cleavage complex H protein] N6-dihydrolipoyl-L-lysine + NAD(+) | intracellular | 1.8.1.4 | - | -
MNXR22914_i | H(+) + NADH(2-) + 3-methylthiopropanal <-> 3-methylthiopropanol + NAD(+) | intracellular | 1.1.1.1 | MetaCyc_GJ90_756_MONOMER or MetaCyc_GJ90_1117_MONOMER or MetaCyc_GJ90_1131_MONOMER or MetaCyc_GJ90_1927_MONOMER or MetaCyc_GJ90_2010_MONOMER | -
MNXR21100_i | H(+) + NADH(2-) + 3-methoxy-4-hydroxyphenylglycolaldehyde <-> 3-methoxy-4-hydroxyphenylglycol + NAD(+) | intracellular | 1.1.1.1 | MetaCyc_GJ90_756_MONOMER or MetaCyc_GJ90_1117_MONOMER or MetaCyc_GJ90_1131_MONOMER or MetaCyc_GJ90_1927_MONOMER or MetaCyc_GJ90_2010_MONOMER | -
MNXR62045_i | 5 H(+) + NADH(2-) + L-glutamine residue <-> 4 H(+) + an ubiquinol + NAD(+) | intracellular | 1.6.5.3 | MetaCyc_GJ90_551_MONOMER or MetaCyc_GJ90_1253_MONOMER or MetaCyc_GJ90_1967_MONOMER or MetaCyc_GJ90_1968_MONOMER or MetaCyc_GJ90_1969_MONOMER or MetaCyc_GJ90_1970_MONOMER or MetaCyc_GJ90_1971_MONOMER or MetaCyc_GJ90_1972_MONOMER or MetaCyc_GJ90_1973_MONOMER or MetaCyc_GJ90_1974_MONOMER or MetaCyc_GJ90_1975_MONOMER or MetaCyc_GJ90_1976_MONOMER or MetaCyc_GJ90_1977_MONOMER or MetaCyc_GJ90_1978_MONOMER or MetaCyc_GJ90_1979_MONOMER or MetaCyc_GJ90_1980_MONOMER | -
MNXR64189_i | succinate(2-) + L-glutamine residue <-> an ubiquinol + fumarate(2-) | intracellular | 1.3.5.1 | MetaCyc_GJ90_677_MONOMER or MetaCyc_GJ90_678_MONOMER or MetaCyc_GJ90_679_MONOMER or MetaCyc_GJ90_680_MONOMER | -
MNXR61449_i | 2 a reduced c-type cytochrome + L-glutamine residue <-> an ubiquinol + 2 ferricytochrome c | intracellular | 1.10.2.2 | - | -
MNXR63900_i | L-glutamine residue + sn-glycerol 3-phosphate(2-) <-> an ubiquinol + glycerone phosphate | intracellular | 1.1.5.3 | MetaCyc_GJ90_1567_MONOMER | -
MNXR63940_i | nitrite + H2O + L-glutamine residue <-> an ubiquinol + nitrate | intracellular | 1.7.99.4 | MetaCyc_GJ90_1815_MONOMER or MetaCyc_GJ90_1816_MONOMER or MetaCyc_GJ90_1817_MONOMER or MetaCyc_GJ90_1814_MONOMER or MetaCyc_GJ90_2081_MONOMER or MetaCyc_GJ90_2082_MONOMER or MetaCyc_GJ90_2083_MONOMER or MetaCyc_GJ90_2084_MONOMER | -
MNXR63948_i | (S)-dihydroorotate + L-glutamine residue <-> an ubiquinol + orotate | intracellular | 1.3.5.2, 1.3.99.11 | MetaCyc_GJ90_407_MONOMER or MetaCyc_GJ90_1212_MONOMER | -
MNXR52426_i | 2 H(+) + nitrite + H2O + a menaquinone <-> 2 H(+) + nitrate + a menaquinol | intracellular | 1.7.5.1 | MetaCyc_GJ90_1815_MONOMER or MetaCyc_GJ90_1816_MONOMER or MetaCyc_GJ90_1817_MONOMER | -
MNXR63934_i | protoporphyrinogen(2-) + 3 a menaquinone <-> 3 a menaquinol + Protoporphyrin | intracellular | 1.3.5.3 | - | -
MNXR62559_i | 8 H(+) + 2 H2O + 2 a menaquinone <-> 8 H(+) + 2 a menaquinol + dioxygen | intracellular | 1.10.3.12 | MetaCyc_GJ90_1608_MONOMER or MetaCyc_GJ90_1609_MONOMER | -
MNXR52112_i | succinate(2-) + a menaquinone <-> a menaquinol + fumarate(2-) | intracellular | 1.3.5.4 | MetaCyc_GJ90_678_MONOMER | -
MNXR52452_i | a menaquinol + oxaloacetate <-> a menaquinone + (S)-malate | intracellular | 1.1.5.4 | - | -
MNXR61451_i | H2 + a menaquinone <-> a menaquinol | intracellular | 1.12.5.1 | MetaCyc_GJ90_76_MONOMER or MetaCyc_GJ90_77_MONOMER | -
succinate:acceptor oxidoreductase | AH2 + fumarate(2-) <-> succinate(2-) + an oxidized electron acceptor | intracellular | 1.3.99.1 | DEFDS_0685 or DEFDS_0686 or DEFDS_0687 or DEFDS_0688 | -
MNXR57578_i | 2 H(+) + 2-iminoacetate + 5'-deoxyadenosine + L-methionine zwitterion + 4-methylphenol + an oxidized electron acceptor <-> S-adenosyl-L-methionine + AH2 + L-tyrosine zwitterion | intracellular | 4.1.99.19 | MetaCyc_GJ90_226_MONOMER | -
MNXR63289_i | H(+) + 2-acetyllactate + an oxidized electron acceptor <-> CO(2) + butane-2,3-dione + AH2 | intracellular | - | - | -
MNXR62055_i | H2O + 3-demethylubiquinol-8 + an oxidized electron acceptor <-> 5-methoxy-2-methyl-3-octaprenylhydroquinone + AH2 + dioxygen | intracellular | 1.14.-.- | - | -
MNXR36762_i | H(+) + 5-methoxy-2-methyl-3-octaprenylhydroquinone + S-adenosyl-L-homocysteine <-> S-adenosyl-L-methionine + 6-methoxy-2-octaprenylhydroquinone | intracellular | 2.1.1.201 | MetaCyc_GJ90_1631_MONOMER | -
MNXR37816_i | H(+) + S-adenosyl-L-methionine + cobalt-precorrin-3 <-> S-adenosyl-L-homocysteine + cobalt-precorrin-4 | intracellular | 2.1.1.131 | MetaCyc_GJ90_2034_MONOMER | -
MNXR37817_i | S-adenosyl-L-homocysteine + cobalt-precorrin-5A <-> S-adenosyl-L-methionine + cobalt-precorrin-4 | intracellular | 2.1.1.133 | MetaCyc_GJ90_2036_MONOMER | -
R02961 | H(+) + DNA-6-Methyl-Amino-Purines + S-adenosyl-L-homocysteine <-> DNA-Adenines + S-adenosyl-L-methionine | intracellular | 2.1.1.72 | MetaCyc_GJ90_103_MONOMER or MetaCyc_GJ90_2323_MONOMER | -
MNXR57541_i | H(+) + S-adenosyl-L-homocysteine + N1-methylguanine9 in tRNA <-> guanine9 in tRNA + S-adenosyl-L-methionine | intracellular | 2.1.1.221 | MetaCyc_GJ90_255_MONOMER | -
MNXR57540_i | H(+) + S-adenosyl-L-homocysteine + N1-methylguanine37 in tRNA <-> guanine37 in tRNA + S-adenosyl-L-methionine | intracellular | 2.1.1.228 | MetaCyc_GJ90_255_MONOMER | -
MNXR61481_i | H(+) + S-adenosyl-L-homocysteine + a DNA-N4-methylcytosine <-> DNA-Cytosines + S-adenosyl-L-methionine | intracellular | 2.1.1.113 | MetaCyc_GJ90_103_MONOMER | -
MNXR24120_i | 2 H(+) + an epoxyqueuosine34 in tRNA + adenine + L-methionine zwitterion <-> a 7-aminomethyl-7-deazaguanosine34 in tRNA + S-adenosyl-L-methionine | intracellular | 2.4.99.17 | MetaCyc_GJ90_93_MONOMER | -
MNXR63854_i | 7-ammoniomethyl-7-deazaguanine + a guanine34 in tRNA <-> a 7-aminomethyl-7-deazaguanosine34 in tRNA + guanine | intracellular | 2.4.2.29 | MetaCyc_GJ90_94_MONOMER | -
MNXR24172_i | H2O + guanosine <-> aldehydo-D-ribose + guanine | intracellular | 3.2.2.1 | - | -
MNXR24255_i | beta-D-ribose <-> aldehydo-D-ribose | intracellular | - | - | -
MNXR6175_i | H2O + uridine <-> uracil + aldehydo-D-ribose | intracellular | 3.2.2.3 | - | -
MNXR5507_i | H2O + cytidine <-> aldehydo-D-ribose + cytosine | intracellular | 3.2.2.- | - | -
MNXR24137_i | uracil + an AP(apurinic or apyrimidinic) site created by glycosylic bond cleavage <-> a DNA with uracil | intracellular | 3.2.2.27 | MetaCyc_GJ90_1414_MONOMER | -
MNXR62085_i | H(+) + queuine + a guanine34 in tRNA <-> guanine + queuosine at position 34 of a tRNA | intracellular | 2.4.2.29 | MetaCyc_GJ90_94_MONOMER | -